De Novo Triacylglycerol Biosynthesis TG(20:0/20:2(11Z,14Z)/20:4(5Z,8Z,11Z,14Z)) (SMP0076218, PW077234)

Organism: Bos taurus
Category: Metabolic

Summary:
A triglyceride (TG, triacylglycerol, TAG, or triacylglyceride) is an ester derived from glycerol and three fatty acids. Triglycerides are the main constituents of body fat in humans and other animals, as well as vegetable fat. They are also present in the blood to enable the bidirectional transference of adipose fat and blood glucose from the liver, and are a major component of human skin oils (Wikipedia). De novo biosynthesis of triglycerides is also known as the phosphatidic acid pathway, and it is mainly associated with the liver and adipose tissue. All membrane-localized enzymes are coloured dark green in the image. First, dihydroxyacetone phosphate (or glycerone phosphate) from glycolysis is used by the cytosolic enzyme glycerol-3-phosphate dehydrogenase [NAD(+)] to synthesize sn-glycerol 3-phosphate. Second, the mitochondrial outer membrane enzyme glycerol-3-phosphate acyltransferase esterifies an acyl-group to the sn-1 position of sn-glycerol 3-phosphate to form 1-acyl-sn-glycerol 3-phosphate (lysophosphatidic acid or LPA). The next three steps are localized to the endoplasmic reticulum membrane. The enzyme 1-acyl-sn-glycerol-3-phosphate acyltransferase converts LPA into phosphatidic acid (1,2-diacyl-sn-glycerol 3-phosphate) by esterifying an acyl-group to the sn-2 position of the glycerol backbone. Next, magnesium-dependent phosphatidate phosphatase catalyzes the conversion of phosphatidic acid into diacylglycerol. Last, the enzyme diacylglycerol O-acyltransferase synthesizes triacylglycerol from diacylglycerol and a fatty acyl-CoA.

Proteins:
Glycerol-3-phosphate dehydrogenase [NAD(+)], cytoplasmic (GPD1, Q5EA88); Dihydroxyacetone phosphate acyltransferase (GNPAT, A4IF87); Lipin 1 (LPIN1, E1BPE8); Diacylglycerol O-acyltransferase 1 (DGAT1, Q8MK44); 1-acyl-sn-glycerol-3-phosphate acyltransferase alpha (AGPAT1, Q95JH2)

Metabolites:
Arachidonyl-CoA; Coenzyme A; DG(20:0/20:2(11Z,14Z)/0:0); Dihydroxyacetone phosphate; Eicosadienoyl-CoA; Eicosanoyl-CoA; Glycerol 3-phosphate; Hydrogen Ion; LPA(20:0/0:0); NAD; NADH; PA(20:0/20:2(11Z,14Z)); Phosphate; TG(20:0/20:2(11Z,14Z)/20:4(5Z,8Z,11Z,14Z)); Water

Reactions:
1. NADH + Dihydroxyacetone phosphate + Hydrogen Ion => NAD + Glycerol 3-phosphate; enzyme: Glycerol-3-phosphate dehydrogenase [NAD(+)], cytoplasmic (GPD1)
2. Eicosanoyl-CoA + Glycerol 3-phosphate => Coenzyme A + LPA(20:0/0:0); enzyme: Dihydroxyacetone phosphate acyltransferase (GNPAT)
3. Transport: LPA(20:0/0:0) [Mitochondrial Outer Membrane] => LPA(20:0/0:0) [Endoplasmic Reticulum Membrane]
4. LPA(20:0/0:0) + Eicosadienoyl-CoA => Coenzyme A + PA(20:0/20:2(11Z,14Z)); enzyme: 1-acyl-sn-glycerol-3-phosphate acyltransferase alpha (AGPAT1)
5. Water + PA(20:0/20:2(11Z,14Z)) => DG(20:0/20:2(11Z,14Z)/0:0) + Phosphate; enzyme: Lipin 1 (LPIN1)
6. DG(20:0/20:2(11Z,14Z)/0:0) + Arachidonyl-CoA => Coenzyme A + TG(20:0/20:2(11Z,14Z)/20:4(5Z,8Z,11Z,14Z)); enzyme: Diacylglycerol O-acyltransferase 1 (DGAT1)

Linked pathways:
Glycolysis via Dihydroxyacetone phosphate